One subsystem of SRR9275310.asm1 (Gibbons-Lab/2021_microbiome_course_data), a genome-scale metabolic model of an organism or community that the file does not name: 7 reactions and 7 genes.
The model file names no subsystems; reactions are grouped by the subsystem or pathway that their identifiers have in BiGG, VMH, KEGG or MetaCyc, so a group may be only a fragment of its pathway.

reaction | equation | compartment | EC | gene rule | PMID
GABA transport via ABC system  periplasm | 4-Aminobutanoate [periplasm] + ATP [cytosol] + H2O [cytosol] -> 4-Aminobutanoate [cytosol] + ADP [cytosol] + H+ [cytosol] + Phosphate [cytosol] | several | - | k141_1603_28 | -
L Alaninylglutamate  LalaLglu  transport via ABC system  periplasm | L-alanine-L-glutamate [periplasm] + ATP [cytosol] + H2O [cytosol] -> L-alanine-L-glutamate [cytosol] + ADP [cytosol] + H+ [cytosol] + Phosphate [cytosol] | several | - | k141_1661_25 or (k141_1661_25 and k141_2030_1) | -
Carnosine transport via ABC system  periplasm | ATP [cytosol] + L-Carnosine [periplasm] + H2O [cytosol] -> ADP [cytosol] + L-Carnosine [cytosol] + H+ [cytosol] + Phosphate [cytosol] | several | - | k141_1661_25 or (k141_1661_25 and k141_2030_1) | -
Phenylacetaldehyde transport via ABC system  periplasm | ATP [cytosol] + H2O [cytosol] + Phenylacetaldehyde [periplasm] -> ADP [cytosol] + H+ [cytosol] + Phenylacetaldehyde [cytosol] + Phosphate [cytosol] | several | - | k141_756_48 | -
Phenyl ethylamine transport via ABC system  periplasm | ATP [cytosol] + H2O [cytosol] + Phenethylamine [periplasm] -> ADP [cytosol] + H+ [cytosol] + Phenethylamine [cytosol] + Phosphate [cytosol] | several | - | k141_756_48 | -
Siroheme transport via ABC system  periplasm to cytosol | ATP [cytosol] + H2O [cytosol] + Siroheme [periplasm] -> ADP [cytosol] + H+ [cytosol] + Phosphate [cytosol] + Siroheme [cytosol] | several | - | k141_373_5 and k141_592_16 | -
Urea transport via ABC system (periplasm) | ATP [cytosol] + H2O [cytosol] + Urea [periplasm] -> ADP [cytosol] + H+ [cytosol] + Phosphate [cytosol] + Urea [cytosol] | several | - | k141_176_11 | -

Genes: k141_1603_28, k141_1661_25, k141_2030_1, k141_756_48, k141_373_5, k141_592_16, k141_176_11

Subsystem: Transport, ABC system